One subsystem of Gut microbiome atlas model msp_0802, a genome-scale metabolic model of Bacteroidales bacterium H3 (metagenomic species pangenome msp_0802): 4 reactions.
The model file names no subsystems; reactions are grouped by the subsystem or pathway that their identifiers have in BiGG, VMH, KEGG or MetaCyc, so a group may be only a fragment of its pathway.

- ATP + CoA + H+ + 4-Hydroxyphenylacetate -> PPi + AMP + 4-Hydroxyphenylacetyl-CoA in the cytosol. 4-Hydroxyphenylacetate:CoA ligase (AMP-forming) (EC 6.2.1.30, 6.2.1.-), no gene assigned.
- H2O + NAD + 5-Carboxymethyl-2-hydroxymuconic semialdehyde -> NADH + 2 H+ + 5-Carboxymethyl-2-hydroxymuconate in the cytosol. 5-carboxymethyl-2-hydroxymuconic-semialdehyde:NAD+ oxidoreductase (EC 1.2.1.45, 1.2.1.60), no gene assigned.
- H2O + NADP + 5-Carboxymethyl-2-hydroxymuconic semialdehyde -> NADPH + 2 H+ + 5-Carboxymethyl-2-hydroxymuconate in the cytosol. 5-Carboxymethyl-2-hydroxymuconic-semialdehyde:NADP+ oxidoreductase (EC 1.2.1.45), no gene assigned.
- NADH + H+ + 3,4-Dihydroxymandelaldehyde -> NAD + 3,4-Dihydroxyphenylethyleneglycol in the cytosol. 3,4-Dihydroxyphenylethyleneglycol:NAD+ oxidoreductase (EC 1.1.1.1), no gene assigned.

Subsystem: Tyrosine metabolism